Metabolic pathways - Corynebacterium choanae (part 5 of 5)
KEGG pathway ccho01100
Organism: Corynebacterium choanae (Prokaryotes > Bacteria > Actinomycetota > Corynebacterium)
The steps and any description are KEGG's general ones. This genome's genes are matched to them by orthology.

## Further reactions
- Hydroxyproline <=> L-1-Pyrroline-3-hydroxy-5-carboxylate. Hydroxyproline + NADP+ <=> L-1-Pyrroline-3-hydroxy-5-carboxylate + NADPH + H+ (R03293, EC 1.5.1.2). Catalysed by pyrroline-5-carboxylate reductase: proC.
- alpha-D-Ribose 1-phosphate <=> D-Ribose 5-phosphate (R01057, EC 5.4.2.2). Catalysed by phosphoglucomutase: pgm.
- UMP <=> UTP. UTP + H2O <=> UMP + Diphosphate (R00662, EC 3.6.1.-). Catalysed by nucleoside triphosphate pyrophosphatase: maf.
- UMP <=> Uracil. UMP + Diphosphate <=> Uracil + 5-Phospho-alpha-D-ribose 1-diphosphate (R00966, EC 2.4.2.9). Catalysed by uracil phosphoribosyltransferase: upp (CCHOA_09055); pyrimidine operon attenuation protein / uracil phosphoribosyltransferase: pyrR (CCHOA_06310).
- Thiamin diphosphate <=> Thiamin monophosphate. Thiamin diphosphate + H2O <=> Thiamin monophosphate + Orthophosphate (R00615, EC 3.6.1.-). Catalysed by ribosome biogenesis GTPase / thiamine phosphate phosphatase: rsgA.
- Thiamin diphosphate <=> Thiamin triphosphate. Thiamin diphosphate + ADP <=> Thiamin triphosphate + AMP (R11319, EC 2.7.4.3). Catalysed by adenylate kinase: adk.
- Inositol 1-phosphate <=> myo-Inositol. Inositol 1-phosphate + H2O <=> myo-Inositol + Orthophosphate (R01185, EC 3.1.3.25). Catalysed by myo-inositol-1(or 4)-monophosphatase: suhB2.
- 1-Phosphatidyl-D-myo-inositol <=> Phosphatidyl-myo-inositol monomannoside. GDP-D-mannose + 1-Phosphatidyl-D-myo-inositol <=> GDP + Phosphatidyl-myo-inositol monomannoside (R12038, EC 2.4.1.345). Catalysed by phosphatidyl-myo-inositol alpha-mannosyltransferase: pimA (CCHOA_06555).
- Triacylated phosphatidyl-myo-inositol monomannoside <=> Triacylated phosphatidyl-myo-inositol dimannoside. GDP-D-mannose + Triacylated phosphatidyl-myo-inositol monomannoside <=> GDP + Triacylated phosphatidyl-myo-inositol dimannoside (R12041, EC 2.4.1.346). Catalysed by phosphatidyl-myo-inositol dimannoside synthase: pimB2 (CCHOA_07885).
- Phosphatidyl-myo-inositol monomannoside <=> Phosphatidyl-myo-inositol dimannoside. GDP-D-mannose + Phosphatidyl-myo-inositol monomannoside <=> GDP + Phosphatidyl-myo-inositol dimannoside (R12040, EC 2.4.1.346). Catalysed by phosphatidyl-myo-inositol dimannoside synthase: pimB2.
- Menaquinone <=> Menaquinol. Menaquinone + H+ + NADH <=> Menaquinol + NAD+ (R02964, EC 1.6.5.2). Catalysed by NAD(P)H dehydrogenase (quinone): qorB (CCHOA_09945).
- 2-Polyprenyl-6-methoxy-1,4-benzoquinone <=> 2-Polyprenyl-3-methyl-6-methoxy-1,4-benzoquinone. 2-Polyprenyl-6-methoxy-1,4-benzoquinone + S-Adenosyl-L-methionine <=> 2-Polyprenyl-3-methyl-6-methoxy-1,4-benzoquinone + S-Adenosyl-L-homocysteine (R08774). Catalysed by demethylmenaquinone methyltransferase / 2-methoxy-6-polyprenyl-1,4-benzoquinol methylase: ubiE2.
- meso-2,6-Diaminoheptanedioate <=> UDP-N-acetylmuramoyl-L-alanyl-gamma-D-glutamyl-meso-2,6-diaminopimelate. ATP + UDP-N-acetylmuramoyl-L-alanyl-D-glutamate + meso-2,6-Diaminoheptanedioate <=> ADP + Orthophosphate + UDP-N-acetylmuramoyl-L-alanyl-gamma-D-glutamyl-meso-2,6-diaminopimelate (R02788, EC 6.3.2.13). Catalysed by UDP-N-acetylmuramoyl-L-alanyl-D-glutamate--2,6-diaminopimelate ligase: murE (CCHOA_07805).
- UDP-N-acetylmuramoyl-L-alanyl-gamma-D-glutamyl-meso-2,6-diaminopimelate <=> UDP-N-acetylmuramoyl-L-alanyl-D-glutamyl-6-carboxy-L-lysyl-D-alanyl-D-alanine. ATP + UDP-N-acetylmuramoyl-L-alanyl-gamma-D-glutamyl-meso-2,6-diaminopimelate + D-Alanyl-D-alanine <=> ADP + Orthophosphate + UDP-N-acetylmuramoyl-L-alanyl-D-glutamyl-6-carboxy-L-lysyl-D-alanyl-D-alanine (R04617, EC 6.3.2.10). Catalysed by UDP-N-acetylmuramoyl-tripeptide--D-alanyl-D-alanine ligase: murF (CCHOA_07800).
- UDP-N-acetylmuramoyl-L-alanyl-D-glutamyl-6-carboxy-L-lysyl-D-alanyl-D-alanine <=> Undecaprenyl-diphospho-N-acetylmuramoyl-L-alanyl-D-glutamyl-meso-2,6-diaminopimeloyl-D-alanyl-D-alanine. UDP-N-acetylmuramoyl-L-alanyl-D-glutamyl-6-carboxy-L-lysyl-D-alanyl-D-alanine + di-trans,poly-cis-Undecaprenyl phosphate <=> UMP + Undecaprenyl-diphospho-N-acetylmuramoyl-L-alanyl-D-glutamyl-meso-2,6-diaminopimeloyl-D-alanyl-D-alanine (R05630, EC 2.7.8.13). Catalysed by phospho-N-acetylmuramoyl-pentapeptide-transferase: mraY (CCHOA_07795).
- Undecaprenyl-diphospho-N-acetylmuramoyl-L-alanyl-D-glutamyl-meso-2,6-diaminopimeloyl-D-alanyl-D-alanine <=> Undecaprenyl-diphospho-N-acetylmuramoyl-(N-acetylglucosamine)-L-alanyl-D-glutamyl-meso-2,6-diaminopimeloyl-D-alanyl-D-alanine. Undecaprenyl-diphospho-N-acetylmuramoyl-L-alanyl-D-glutamyl-meso-2,6-diaminopimeloyl-D-alanyl-D-alanine + UDP-N-acetyl-alpha-D-glucosamine <=> Undecaprenyl-diphospho-N-acetylmuramoyl-(N-acetylglucosamine)-L-alanyl-D-glutamyl-meso-2,6-diaminopimeloyl-D-alanyl-D-alanine + UDP (R05032, EC 2.4.1.227). Catalysed by UDP-N-acetylglucosamine--N-acetylmuramyl-(pentapeptide) pyrophosphoryl-undecaprenol N-acetylglucosamine transferase: murG (CCHOA_07780).
- Sucrose <=> D-Glucose + D-Fructose. Sucrose + H2O <=> D-Fructose + D-Glucose (R00801, EC 3.2.1.26). Catalysed by beta-fructofuranosidase: CCHOA_04245, scrB (CCHOA_09955).
- UDP-glucose <=> alpha,alpha'-Trehalose 6-phosphate. UDP-glucose + alpha-D-Glucose 6-phosphate <=> UDP + alpha,alpha'-Trehalose 6-phosphate (R02737, EC 2.4.1.15). Catalysed by trehalose 6-phosphate synthase: otsA (CCHOA_01740).
- alpha,alpha'-Trehalose 6-phosphate <=> D-Glucose. H2O + alpha,alpha'-Trehalose 6-phosphate <=> D-Glucose + D-Glucose 6-phosphate (R00837, EC 3.2.1.93). Catalysed by trehalose-6-phosphate hydrolase: treA (CCHOA_01855).
- alpha,alpha'-Trehalose 6-phosphate <=> alpha,alpha-Trehalose. alpha,alpha'-Trehalose 6-phosphate + H2O <=> alpha,alpha-Trehalose + Orthophosphate (R02778, EC 3.1.3.12). Catalysed by trehalose 6-phosphate phosphatase: otsB (CCHOA_01730).
- 3-Hydroxyanthranilate <=> Cinnavalininate. 2 3-Hydroxyanthranilate + 4 Oxygen <=> Cinnavalininate + 2 Superoxide + 2 Hydrogen peroxide + 2 H+ (R02670, EC 1.11.1.6). Catalysed by catalase: katA (CCHOA_11060).
- Nicotinate D-ribonucleotide <=> Nicotinate. Nicotinate D-ribonucleotide + Diphosphate + ADP + Orthophosphate <=> Nicotinate + 5-Phospho-alpha-D-ribose 1-diphosphate + ATP + H2O + H+ (R01724, EC 6.3.4.21). Catalysed by nicotinate phosphoribosyltransferase: pncB1 (CCHOA_08990).
- Nicotinate <=> Nicotinamide. Nicotinamide + H2O <=> Nicotinate + Ammonia (R01268, EC 3.5.1.19). Catalysed by nicotinamidase/pyrazinamidase: CCHOA_08890.
- Nicotinate D-ribonucleotide <=> Deamino-NAD+. Deamino-NAD+ + H2O <=> AMP + Nicotinate D-ribonucleotide (R03004, EC 3.6.1.22). Catalysed by NAD+ diphosphatase: nudC (CCHOA_02620).
- Nicotinate D-ribonucleoside <=> Nicotinate. Nicotinate D-ribonucleoside + Orthophosphate <=> Nicotinate + alpha-D-Ribose 1-phosphate + H+ (R02295, EC 2.4.2.1). Catalysed by purine-nucleoside phosphorylase: deoD.
- NAD+ <=> NADP+. ATP + NAD+ <=> ADP + NADP+ (R00104, EC 2.7.1.23). Catalysed by NAD+ kinase: ppnK (CCHOA_05415).
- NAD+ <=> Nicotinamide. NAD+ + Histone N6-acetyl-L-lysine + H2O <=> Nicotinamide + Histone-L-lysine + O-Acetyl-ADP-ribose + H+ (R10633, EC 2.3.1.286). Catalysed by NAD-dependent protein deacetylase/lipoamidase: cobB2 (CCHOA_11505).
- NAD+ <=> Nicotinamide. NAD+ + Protein N6-acetyl-L-lysine + H2O <=> Nicotinamide + Protein lysine + O-Acetyl-ADP-ribose + H+ (R10634, EC 2.3.1.286). Catalysed by NAD-dependent protein deacetylase/lipoamidase: cobB2.
- dGDP <=> dGTP. dGTP + Pyruvate <=> dGDP + Phosphoenolpyruvate (R01858, EC 2.7.1.40). Catalysed by pyruvate kinase: pyk.
- dGDP <=> dGMP. ATP + dGMP <=> ADP + dGDP (R02090, EC 2.7.4.8). Catalysed by guanylate kinase: gmk.
- L-Alanine <=> Pyruvate. L-Alanine + NAD+ + H2O <=> Pyruvate + Ammonia + NADH + H+ (R00396, EC 1.4.1.1). Catalysed by alanine dehydrogenase: ald (CCHOA_07030).
- L-Alanine <=> D-Alanine (R00401, EC 5.1.1.1). Catalysed by alanine racemase: alr (CCHOA_09395).
- Indole <=> L-Tryptophan. L-Serine + Indole <=> L-Tryptophan + H2O (R00674, EC 4.2.1.20). Catalysed by tryptophan synthase alpha chain: trpA; tryptophan synthase beta chain: trpB1, trpB2.
- D-Gluconic acid <=> 6-Phospho-D-gluconate. ATP + D-Gluconic acid <=> ADP + 6-Phospho-D-gluconate (R01737, EC 2.7.1.12). Catalysed by gluconokinase: gntK (CCHOA_02280).
- O-Phospho-L-serine <=> L-Cysteine. O-Phospho-L-serine + Hydrogen sulfide <=> L-Cysteine + Orthophosphate (R07274, EC 2.5.1.47). Catalysed by cysteine synthase: cysK1.
- Thymine <=> Thymidine. Thymidine + Orthophosphate <=> Thymine + 2-Deoxy-D-ribose 1-phosphate (R01570, EC 2.4.2.4). Catalysed by thymidine phosphorylase: pdp (CCHOA_01175).
- dTTP <=> dTMP. dTTP + H2O <=> dTMP + Diphosphate (R11323, EC 3.6.1.-). Catalysed by nucleoside triphosphate pyrophosphatase: maf.
- 7,8-Diaminononanoate <=> 8-Amino-7-(carboxyamino)nonanoate. 7,8-Diaminononanoate + CO2 <=> 8-Amino-7-(carboxyamino)nonanoate (R12933, EC 6.3.3.3). Catalysed by dethiobiotin synthetase: bioD.
- Biotin <=> Biotinyl-5'-AMP. ATP + Biotin <=> Diphosphate + Biotinyl-5'-AMP (R01074, EC 6.3.4.15). Catalysed by BirA family transcriptional regulator, biotin operon repressor / biotin---[acetyl-CoA-carboxylase] ligase: birA (CCHOA_02360).
- Biotinyl-5'-AMP <=> Holo-[carboxylase]. Biotinyl-5'-AMP + Apo-[carboxylase] <=> AMP + Holo-[carboxylase] (R05145, EC 6.3.4.15). Catalysed by BirA family transcriptional regulator, biotin operon repressor / biotin---[acetyl-CoA-carboxylase] ligase: birA.
- HCO3- <=> CO2. HCO3- + H+ <=> CO2 + H2O (R10092, EC 4.2.1.1). Catalysed by carbonic anhydrase: cynT (CCHOA_01665).
- ADP-glucose <=> alpha-Maltose 1-phosphate. ADP-glucose + D-Glucose 1-phosphate <=> ADP + alpha-Maltose 1-phosphate (R11530, EC 2.4.1.342). Catalysed by alpha-maltose-1-phosphate synthase: glgA (CCHOA_04255).
- alpha-Maltose 1-phosphate <=> Amylose. alpha-Maltose 1-phosphate + Amylose(n) <=> Orthophosphate + Amylose(n+2) (R09994, EC 2.4.99.16). Catalysed by starch synthase (maltosyl-transferring): glgE (CCHOA_04705).
- Starch <=> Dextrin. Starch <=> Dextrin + Maltose (R02112, EC 3.2.1.1, 3.2.1.133). Catalysed by cyclomaltodextrinase / maltogenic alpha-amylase / neopullulanase: nplT (CCHOA_03530); maltose alpha-D-glucosyltransferase / alpha-amylase: treS (CCHOA_08430).
- Cyclomaltodextrin <=> Maltodextrin. Cyclomaltodextrin + H2O <=> Maltodextrin (R03122, EC 3.2.1.54). Catalysed by cyclomaltodextrinase / maltogenic alpha-amylase / neopullulanase: nplT.
- Maltodextrin <=> Maltose. Maltodextrin + H2O <=> Maltose (R11262, EC 3.2.1.1, 3.2.1.133). Catalysed by cyclomaltodextrinase / maltogenic alpha-amylase / neopullulanase: nplT; maltose alpha-D-glucosyltransferase / alpha-amylase: treS.
- Maltose <=> alpha,alpha-Trehalose (R01557, EC 5.4.99.16). Catalysed by maltose alpha-D-glucosyltransferase / alpha-amylase: treS.
- Maltose <=> D-Glucose. Amylose + n D-Glucose <=> n Maltose (R05196, EC 2.4.1.25). Catalysed by 4-alpha-glucanotransferase: malQ.
- Maltose <=> alpha-Maltose 1-phosphate. ATP + Maltose <=> ADP + alpha-Maltose 1-phosphate (R09945, EC 2.7.1.175). Catalysed by maltokinase: mak1 (CCHOA_08435).
- Tetrahydrobiopterin <=> 7,8-Dihydrobiopterin. Tetrahydrobiopterin + NADP+ <=> 7,8-Dihydrobiopterin + NADPH + H+ (R11765, EC 1.5.1.3). Catalysed by dihydrofolate reductase: folA.
- Galactosylceramide <=> GM4. Galactosylceramide + N-Acetylneuraminate <=> GM4 + H2O (R04018, EC 3.2.1.18). Catalysed by sialidase-1: nanA (CCHOA_05190).
- Reduced FMN <=> FMN. Reduced FMN + NADP+ <=> FMN + NADPH + H+ (R05706, EC 1.5.1.38). Catalysed by FMN reductase: ssuE.
- Propanoate <=> Propanoyl phosphate. ATP + Propanoate <=> ADP + Propanoyl phosphate (R01353, EC 2.7.2.1). Catalysed by acetate kinase: ackA.
- D-Tagatose 6-phosphate <=> D-Tagatose 1,6-bisphosphate. D-Tagatose 6-phosphate + ATP <=> D-Tagatose 1,6-bisphosphate + ADP (R03236, EC 2.7.1.11). Catalysed by ATP-dependent phosphofructokinase / diphosphate-dependent phosphofructokinase: pfkA.
- myo-Inositol 4-phosphate <=> myo-Inositol. myo-Inositol 4-phosphate + H2O <=> myo-Inositol + Orthophosphate (R01186, EC 3.1.3.25). Catalysed by myo-inositol-1(or 4)-monophosphatase: suhB2.
- L-Glutamate 5-semialdehyde <=> L-Glutamate. L-Glutamate 5-semialdehyde + NAD+ + H2O <=> L-Glutamate + NADH + H+ (R00245, EC 1.2.1.88). Catalysed by RHH-type transcriptional regulator, proline utilization regulon repressor / proline dehydrogenase / delta 1-pyrroline-5-carboxylate dehydrogenase: putA.
- 3'-Phosphoadenylyl sulfate <=> Adenylyl sulfate. 3'-Phosphoadenylyl sulfate + H2O <=> Adenylyl sulfate + Orthophosphate (R00508, EC 3.1.3.7). Catalysed by 3'(2'), 5'-bisphosphate nucleotidase: cysQ (CCHOA_03205); bifunctional oligoribonuclease and PAP phosphatase NrnA: nrnA (CCHOA_07125).
- UDP-L-arabinose <=> UDP-L-arabinofuranose (R09009, EC 5.4.99.9). Catalysed by UDP-galactopyranose mutase: glf.
- Raffinose <=> Melibiose. Raffinose + H2O <=> Melibiose + D-Fructose (R02410, EC 3.2.1.26). Catalysed by beta-fructofuranosidase: CCHOA_04245, scrB.
- Stachyose <=> D-Gal alpha 1->6D-Gal alpha 1->6D-Glucose. Stachyose + H2O <=> D-Gal alpha 1->6D-Gal alpha 1->6D-Glucose + D-Fructose (R03635, EC 3.2.1.26). Catalysed by beta-fructofuranosidase: CCHOA_04245, scrB.
- sn-Glycerol 3-phosphate <=> Glycerol. sn-Glycerol 3-phosphate + H2O <=> Glycerol + Orthophosphate (R00841, EC 3.1.3.21). Catalysed by glycerol-1-phosphatase: yutF (CCHOA_05400).
- sn-Glycerol 3-phosphate <=> Glycerone phosphate. sn-Glycerol 3-phosphate + NAD+ <=> Glycerone phosphate + NADH + H+ (R00842, EC 1.1.1.94). Catalysed by glycerol-3-phosphate dehydrogenase (NAD(P)+): gpsA (CCHOA_05005).
- sn-Glycerol 3-phosphate <=> Glycerone phosphate. sn-Glycerol 3-phosphate + NADP+ <=> Glycerone phosphate + NADPH + H+ (R00844, EC 1.1.1.94). Catalysed by glycerol-3-phosphate dehydrogenase (NAD(P)+): gpsA.
- sn-Glycerol 3-phosphate <=> Glycerol. ATP + Glycerol <=> ADP + sn-Glycerol 3-phosphate (R00847, EC 2.7.1.30). Catalysed by glycerol kinase: glpK (CCHOA_02290).
- 1,2-Diacyl-sn-glycerol <=> Phosphatidate. ATP + 1,2-Diacyl-sn-glycerol <=> ADP + Phosphatidate (R02240, EC 2.7.1.107). Catalysed by diacylglycerol kinase (ATP): dagK2 (CCHOA_08525), dagK3 (CCHOA_08540), dagK4 (CCHOA_08545).
- N-Acetyl-D-glucosamine 6-phosphate <=> D-Glucosamine 6-phosphate. N-Acetyl-D-glucosamine 6-phosphate + H2O <=> D-Glucosamine 6-phosphate + Acetate (R02059, EC 3.5.1.25). Catalysed by N-acetylglucosamine-6-phosphate deacetylase: nagA (CCHOA_04495).
- N-Acetyl-D-glucosamine 6-phosphate <=> N-Acetyl-D-mannosamine 6-phosphate (R02087, EC 5.1.3.9). Catalysed by N-acylglucosamine-6-phosphate 2-epimerase: nanE (CCHOA_11340).
- Taurocholate <=> Cholic acid. Taurocholate + H2O <=> Cholic acid + Taurine (R02797, EC 3.5.1.24). Catalysed by choloylglycine hydrolase: cbh (CCHOA_10235).
- Glycocholate <=> Cholic acid. Glycocholate + H2O <=> Cholic acid + Glycine (R05835, EC 3.5.1.24). Catalysed by choloylglycine hydrolase: cbh.
- CDP-diacylglycerol <=> Phosphatidylglycerophosphate. CDP-diacylglycerol + sn-Glycerol 3-phosphate <=> CMP + Phosphatidylglycerophosphate (R01801, EC 2.7.8.5). Catalysed by CDP-diacylglycerol---glycerol-3-phosphate 3-phosphatidyltransferase: pgsA2 (CCHOA_07005).
- Cardiolipin <=> Phosphatidylglycerol. 2 Phosphatidylglycerol <=> Cardiolipin + Glycerol (R07390, EC 2.7.8.-). Catalysed by cardiolipin synthase A/B: cls (CCHOA_01320).
- D-Glucose 6-phosphate <=> D-Glucose. ATP + D-Glucose <=> ADP + D-Glucose 6-phosphate (R00299, EC 2.7.1.2). Catalysed by glucokinase: glcK, bglK, glkA.
- D-Glucose 6-phosphate <=> D-Fructose 6-phosphate (R00771, EC 5.3.1.9). Catalysed by glucose-6-phosphate isomerase: pgi.
- Cys-Gly <=> Glycine + L-Cysteine. Cys-Gly + H2O <=> L-Cysteine + Glycine (R00899, EC 3.4.11.1, 3.4.11.2). Catalysed by leucyl aminopeptidase: pepA (CCHOA_07975); aminopeptidase N: pepN (CCHOA_08775).
- R-S-Cysteinylglycine <=> S-Substituted L-cysteine. R-S-Cysteinylglycine + H2O <=> S-Substituted L-cysteine + Glycine (R04951, EC 3.4.11.1, 3.4.11.2). Catalysed by leucyl aminopeptidase: pepA; aminopeptidase N: pepN.
- Glutathione disulfide <=> Glutathione. Hydrogen peroxide + 2 Glutathione <=> Glutathione disulfide + 2 H2O (R00274, EC 1.11.1.9). Catalysed by glutathione peroxidase: CCHOA_01900.
- Peptide <=> L-Proline. Peptide + H2O <=> L-Proline + Peptide (R00135, EC 3.4.11.5). Catalysed by proline iminopeptidase: pip1 (CCHOA_08065).
- L-Asparagine <=> L-Aspartate. L-Asparagine + H2O <=> L-Aspartate + Ammonia (R00485, EC 3.5.1.1). Catalysed by L-asparaginase: ansA (CCHOA_07685).
- L-Asparagine <=> L-Aspartate. ATP + L-Aspartate + L-Glutamine + H2O <=> AMP + Diphosphate + L-Asparagine + L-Glutamate (R00578, EC 6.3.5.4). Catalysed by asparagine synthase (glutamine-hydrolysing): asnB (CCHOA_07940).
- ITP <=> IMP. ITP + H2O <=> IMP + Diphosphate (R00720, EC 3.6.1.66). Catalysed by XTP/dITP diphosphohydrolase: rdgB.
- ITP <=> IDP. ATP + IDP <=> ADP + ITP (R00722, EC 2.7.4.6). Catalysed by nucleoside-diphosphate kinase: ndk.
- Dolichyl phosphate D-mannose <=> GDP-mannose + Dolichyl phosphate. GDP-mannose + Dolichyl phosphate <=> GDP + Dolichyl phosphate D-mannose (R01009, EC 2.4.1.83). Catalysed by dolichol-phosphate mannosyltransferase: CCHOA_05720.
- D-Ribose <=> D-Ribose 5-phosphate. ATP + D-Ribose <=> ADP + D-Ribose 5-phosphate (R01051, EC 2.7.1.15). Catalysed by ribokinase: rbsK (CCHOA_07555).
- O-Acetyl-L-homoserine <=> L-Homocysteine. O-Acetyl-L-homoserine + Hydrogen sulfide <=> L-Homocysteine + Acetate (R01287, EC 2.5.1.49). Catalysed by O-acetylhomoserine (thiol)-lyase: metZ.
- Cob(I)alamin <=> Cobamide coenzyme. ATP + Cob(I)alamin <=> Triphosphate + Cobamide coenzyme (R01492, EC 2.5.1.17). Catalysed by cob(I)alamin adenosyltransferase: CCHOA_02145; cob(I)alamin adenosyltransferase: cobO.
- (R)-S-Lactoylglutathione <=> (R)-Lactate. (R)-S-Lactoylglutathione + H2O <=> Glutathione + (R)-Lactate (R01736, EC 3.1.2.6). Catalysed by hydroxyacylglutathione hydrolase: CCHOA_06445.
- O-Acetyl-L-homoserine <=> L-Homoserine. Acetyl-CoA + L-Homoserine <=> CoA + O-Acetyl-L-homoserine (R01776, EC 2.3.1.31). Catalysed by homoserine O-acetyltransferase/O-succinyltransferase: metX.
- O-Acetyl-L-homoserine <=> L-Homocysteine. O-Acetyl-L-homoserine + Thiosulfate + Thioredoxin + H+ <=> L-Homocysteine + Sulfite + Thioredoxin disulfide + Acetate (R02026). Catalysed by O-acetylhomoserine (thiol)-lyase: metZ.
- Nicotinamide-beta-riboside <=> Nicotinamide. Nicotinamide-beta-riboside + Orthophosphate <=> Nicotinamide + alpha-D-Ribose 1-phosphate (R02294, EC 2.4.2.1). Catalysed by purine-nucleoside phosphorylase: deoD.
- Nicotinamide D-ribonucleotide <=> NAD+. NAD+ + H2O <=> AMP + Nicotinamide D-ribonucleotide (R00103, EC 3.6.1.22). Catalysed by NAD+ diphosphatase: nudC.
- Nicotinamide D-ribonucleotide <=> NAD+. ATP + Nicotinamide D-ribonucleotide <=> Diphosphate + NAD+ (R00137, EC 2.7.7.18). Catalysed by nicotinate-nucleotide adenylyltransferase: nadD.
- Nicotinamide D-ribonucleotide <=> Nicotinate D-ribonucleotide. Nicotinamide D-ribonucleotide + H2O <=> Nicotinate D-ribonucleotide + Ammonia (R02322, EC 3.5.1.42). Catalysed by nicotinamide-nucleotide amidase: cinA (CCHOA_07000).
- Deoxycytidine <=> Deoxyuridine. Deoxycytidine + H2O <=> Deoxyuridine + Ammonia (R02485, EC 3.5.4.5). Catalysed by cytidine deaminase: cdd.
- Deoxyuridine <=> Uracil. Deoxyuridine + Orthophosphate <=> Uracil + 2-Deoxy-D-ribose 1-phosphate (R02484, EC 2.4.2.4, 2.4.2.1). Catalysed by thymidine phosphorylase: pdp; purine-nucleoside phosphorylase: deoD.
- beta-D-Fructose 6-phosphate <=> alpha-D-Glucose 6-phosphate. alpha-D-Glucose 6-phosphate <=> beta-D-Fructose 6-phosphate (R02740, EC 5.3.1.9). Catalysed by glucose-6-phosphate isomerase: pgi.
- 2-Deoxy-D-ribose 5-phosphate <=> D-Glyceraldehyde 3-phosphate. 2-Deoxy-D-ribose 5-phosphate <=> D-Glyceraldehyde 3-phosphate + Acetaldehyde (R01066, EC 4.1.2.4). Catalysed by deoxyribose-phosphate aldolase: deoC (CCHOA_01180).
- 2-Deoxy-D-ribose 5-phosphate <=> Deoxyribose. 2-Deoxy-D-ribose 5-phosphate + ADP <=> Deoxyribose + ATP (R02750, EC 2.7.1.15). Catalysed by ribokinase: rbsK.
- UDP-N-acetylmuramoyl-L-alanine <=> UDP-N-acetylmuramoyl-L-alanyl-D-glutamate. ATP + UDP-N-acetylmuramoyl-L-alanine + D-Glutamate <=> ADP + Orthophosphate + UDP-N-acetylmuramoyl-L-alanyl-D-glutamate (R02783, EC 6.3.2.9). Catalysed by UDP-N-acetylmuramoylalanine--D-glutamate ligase: murD (CCHOA_07790).
- UDP-N-acetylmuramoyl-L-alanyl-gamma-D-glutamyl-L-lysine <=> UDPMurNAc(oyl-L-Ala-D-gamma-Glu-L-Lys-D-Ala-D-Ala). ATP + UDP-N-acetylmuramoyl-L-alanyl-gamma-D-glutamyl-L-lysine + D-Alanyl-D-alanine <=> ADP + Orthophosphate + UDPMurNAc(oyl-L-Ala-D-gamma-Glu-L-Lys-D-Ala-D-Ala) (R04573, EC 6.3.2.10). Catalysed by UDP-N-acetylmuramoyl-tripeptide--D-alanyl-D-alanine ligase: murF.
- UDPMurNAc(oyl-L-Ala-D-gamma-Glu-L-Lys-D-Ala-D-Ala) <=> MurAc(oyl-L-Ala-D-gamma-Glu-L-Lys-D-Ala-D-Ala)-diphospho-undecaprenol. UDPMurNAc(oyl-L-Ala-D-gamma-Glu-L-Lys-D-Ala-D-Ala) + di-trans,poly-cis-Undecaprenyl phosphate <=> UMP + MurAc(oyl-L-Ala-D-gamma-Glu-L-Lys-D-Ala-D-Ala)-diphospho-undecaprenol (R05629, EC 2.7.8.13). Catalysed by phospho-N-acetylmuramoyl-pentapeptide-transferase: mraY.
- MurAc(oyl-L-Ala-D-gamma-Glu-L-Lys-D-Ala-D-Ala)-diphospho-undecaprenol <=> Undecaprenyl-diphospho-N-acetylmuramoyl-(N-acetylglucosamine)-L-alanyl-gamma-D-glutamyl-L-lysyl-D-alanyl-D-alanine. MurAc(oyl-L-Ala-D-gamma-Glu-L-Lys-D-Ala-D-Ala)-diphospho-undecaprenol + UDP-N-acetyl-alpha-D-glucosamine <=> Undecaprenyl-diphospho-N-acetylmuramoyl-(N-acetylglucosamine)-L-alanyl-gamma-D-glutamyl-L-lysyl-D-alanyl-D-alanine + UDP (R05662, EC 2.4.1.227). Catalysed by UDP-N-acetylglucosamine--N-acetylmuramyl-(pentapeptide) pyrophosphoryl-undecaprenol N-acetylglucosamine transferase: murG.
- Undecaprenyl-diphospho-N-acetylmuramoyl-(N-acetylglucosamine)-L-alanyl-gamma-D-glutamyl-L-lysyl-D-alanyl-D-alanine <=> Undecaprenyl-diphospho-N-acetylmuramoyl-(N-acetylglucosamine)-L-alanyl-D-isoglutaminyl-L-lysyl-D-alanyl-D-alanine. ATP + Undecaprenyl-diphospho-N-acetylmuramoyl-(N-acetylglucosamine)-L-alanyl-gamma-D-glutamyl-L-lysyl-D-alanyl-D-alanine + Ammonia <=> ADP + Orthophosphate + Undecaprenyl-diphospho-N-acetylmuramoyl-(N-acetylglucosamine)-L-alanyl-D-isoglutaminyl-L-lysyl-D-alanyl-D-alanine (R05030, EC 6.3.5.13). Catalysed by lipid II isoglutaminyl synthase (glutamine-hydrolysing): CCHOA_11130; lipid II isoglutaminyl synthase (glutamine-hydrolysing): CCHOA_11125.
- XTP <=> Xanthosine 5'-phosphate. XTP + H2O <=> Xanthosine 5'-phosphate + Diphosphate (R02720, EC 3.6.1.66). Catalysed by XTP/dITP diphosphohydrolase: rdgB.
- Pantetheine <=> Pantetheine 4'-phosphate. ATP + Pantetheine <=> ADP + Pantetheine 4'-phosphate (R02971, EC 2.7.1.33). Catalysed by type I pantothenate kinase: coaA.
- 3-Mercaptolactate <=> Mercaptopyruvate. 3-Mercaptolactate + NAD+ <=> Mercaptopyruvate + NADH + H+ (R03104, EC 1.1.1.27). Catalysed by L-lactate dehydrogenase: ldhA.
- UDP-N-acetylmuramoyl-L-alanine <=> UDP-N-acetylmuramate. ATP + UDP-N-acetylmuramate + L-Alanine <=> ADP + Orthophosphate + UDP-N-acetylmuramoyl-L-alanine (R03193, EC 6.3.2.8). Catalysed by UDP-N-acetylmuramate--alanine ligase: murC (CCHOA_07775).
- Carbamate <=> Carbamoyl phosphate. ATP + Carbamate <=> ADP + Carbamoyl phosphate (R01395, EC 6.3.5.5). Catalysed by carbamoyl-phosphate synthase large subunit: carB; carbamoyl-phosphate synthase small subunit: carA.
- D-Allose 6-phosphate <=> D-Allulose 6-phosphate (R09030, EC 5.3.1.6). Catalysed by ribose 5-phosphate isomerase B: rpiB.
- L-Selenocysteine <=> L-Alanine + Hydrogen selenide. L-Selenocysteine + Reduced acceptor <=> Hydrogen selenide + L-Alanine + Acceptor (R03599, EC 4.4.1.16). Catalysed by cysteine desulfurase / selenocysteine lyase: csd (CCHOA_06070).
- Phylloquinone <=> Phylloquinol. Phylloquinone + NADH + H+ <=> Phylloquinol + NAD+ (R03816, EC 1.6.5.2). Catalysed by NAD(P)H dehydrogenase (quinone): qorB.
- Glutaminyl-tRNA <=> L-Glutamyl-tRNA(Gln). Glutaminyl-tRNA + L-Glutamate + Orthophosphate + ADP <=> L-Glutamyl-tRNA(Gln) + L-Glutamine + ATP + H2O (R03905, EC 6.3.5.7). Catalysed by aspartyl-tRNA(Asn)/glutamyl-tRNA(Gln) amidotransferase subunit A: gatA (CCHOA_04775); aspartyl-tRNA(Asn)/glutamyl-tRNA(Gln) amidotransferase subunit B: gatB (CCHOA_04805); aspartyl-tRNA(Asn)/glutamyl-tRNA(Gln) amidotransferase subunit C: gatC (CCHOA_04770).
- GM3 <=> Lactosylceramide. Lactosylceramide + N-Acetylneuraminate <=> GM3 + H2O (R03491, EC 3.2.1.18). Catalysed by sialidase-1: nanA.
- L-Selenocystathionine <=> Selenohomocysteine. L-Selenocystathionine + H2O <=> Selenohomocysteine + Ammonia + Pyruvate (R04941, EC 4.4.1.13). Catalysed by cysteine-S-conjugate beta-lyase: patB.
- Selenohomocysteine <=> L-Selenomethionine. Selenohomocysteine + 5-Methyltetrahydropteroyltri-L-glutamate <=> L-Selenomethionine + Tetrahydropteroyltri-L-glutamate (R09365, EC 2.1.1.13). Catalysed by 5-methyltetrahydrofolate--homocysteine methyltransferase: metH.
- L-Selenomethionine <=> Selenomethionyl-tRNA(Met). ATP + L-Selenomethionine + tRNA(Met) <=> AMP + Diphosphate + Selenomethionyl-tRNA(Met) (R04773, EC 6.1.1.10). Catalysed by methionyl-tRNA synthetase: metG (CCHOA_03550).
- Cobalt-precorrin 3 <=> Cobalt-precorrin 4. Cobalt-precorrin 3 + S-Adenosyl-L-methionine <=> Cobalt-precorrin 4 + S-Adenosyl-L-homocysteine (R05809, EC 2.1.1.131). Catalysed by precorrin-2 C20-methyltransferase / precorrin-3B C17-methyltransferase: cobJ.
- (S)-2-Aminobutanoate <=> 2-Oxobutanoate. (S)-2-Aminobutanoate + 2-Oxoglutarate <=> 2-Oxobutanoate + L-Glutamate (R10991, EC 2.6.1.42). Catalysed by branched-chain amino acid aminotransferase: ilvE.

## Other genes on the map
- atpB (CCHOA_04575): ATP synthase subunit a [K02108]
- atpF (CCHOA_04585): ATP synthase subunit b [K02109]
- atpE (CCHOA_04580): ATP synthase subunit c [K02110]
- atpA (CCHOA_04605): ATP synthase subunit alpha [K02111; EC 7.1.2.2, 7.2.2.1]
- atpD (CCHOA_04615): ATP synthase subunit beta [K02112; EC 7.1.2.2, 7.2.2.1]
- atpH (CCHOA_04590): ATP synthase subunit delta [K02113]
- atpC (CCHOA_04620): ATP synthase epsilon chain [K02114]
- atpG (CCHOA_04610): ATP synthase gamma chain [K02115]
- CCHOA_08790: hypothetical protein [K02124]
- ctaD (CCHOA_09025): Cytochrome c oxidase subunit 1 [K02274; EC 7.1.1.9]
- ctaC (CCHOA_07930): Cytochrome c oxidase subunit 2 precursor [K02275; EC 7.1.1.9]
- ctaE (CCHOA_07920): Cytochrome c oxidase subunit 3 [K02276; EC 7.1.1.9]
- nagB (CCHOA_07160): Glucosamine-6-phosphate deaminase [K02564; EC 3.5.99.6]
- pbpB (CCHOA_07810): Penicillin-binding protein PbpB [K03587; EC 3.4.16.4]
- CCHOA_05630: NADH dehydrogenase-like protein [K03885; EC 1.6.5.9]
- qcrC (CCHOA_07915): Menaquinol-cytochrome c reductase cytochrome c subunit [K03889; EC 7.1.1.8]
- aioB (CCHOA_07910): Arsenite oxidase subunit AioB precursor [K03890; EC 7.1.1.8]
- petB (CCHOA_07905): Cytochrome b6 [K03891; EC 7.1.1.8]
- pbpA1 (CCHOA_00165): Penicillin-binding protein A [K05364]
- dacB (CCHOA_09085): D-alanyl-D-alanine carboxypeptidase DacB precursor [K07258; EC 3.4.16.4]
- dac (CCHOA_01585): D-alanyl-D-alanine carboxypeptidase precursor [K07259; EC 3.4.16.4, 3.4.21.-]
- aftA (CCHOA_11390): Arabinofuranosyltransferase AftA [K13686; EC 2.4.2.46]
- ctaF (CCHOA_07925): Cytochrome c oxidase polypeptide 4 [K27109; EC 7.1.1.9]
- yvhJ (CCHOA_02415): Putative transcriptional regulator YvhJ [K27775]

## Modules complete in this genome
- Valine/isoleucine biosynthesis, pyruvate => valine / 2-oxobutanoate => isoleucine (M00019)
- Serine biosynthesis, glycerate-3P => serine (M00020)
- Cysteine biosynthesis, serine => cysteine (M00021)
- Tryptophan biosynthesis, chorismate => tryptophan (M00023)
- C10-C20 isoprenoid biosynthesis, bacteria (M00364)
- C10-C20 isoprenoid biosynthesis, archaea (M00365)
- Histidine biosynthesis, PRPP => histidine (M00026)
- Ornithine biosynthesis, glutamate => ornithine (M00028)
- De novo purine biosynthesis, PRPP + glutamine => IMP (M00048)
- Adenine ribonucleotide biosynthesis, IMP => ADP,ATP (M00049)
- Guanine ribonucleotide biosynthesis, IMP => GDP,GTP (M00050)
- Deoxyribonucleotide biosynthesis, ADP/GDP/CDP/UDP => dATP/dGTP/dCTP/dUTP (M00053)
- beta-Oxidation, acyl-CoA synthesis (M00086)
- Citrate cycle, first carbon oxidation, oxaloacetate => 2-oxoglutarate (M00010)
- Citrate cycle, second carbon oxidation, 2-oxoglutarate => oxaloacetate (M00011)
- Glycolysis, core module involving three-carbon compounds (M00002)
- Gluconeogenesis, oxaloacetate => fructose-6P (M00003)
- Pentose phosphate pathway (Pentose phosphate cycle) (M00004)
- PRPP biosynthesis, ribose-5P => PRPP (M00005)
- Pentose phosphate pathway, oxidative phase, glucose-6P => ribulose-5P (M00006)
- Glycolysis (Embden-Meyerhof pathway), glucose => pyruvate (M00001)
- Pentose phosphate pathway, non-oxidative phase, fructose-6P => ribose-5P (M00007)
- Citrate cycle (TCA cycle, Krebs cycle) (M00009)
- Proline biosynthesis, glutamate => proline (M00015)
- Lysine biosynthesis, succinyl-DAP pathway, aspartate => lysine (M00016)
- Threonine biosynthesis, aspartate => homoserine => threonine (M00018)
- Coenzyme A biosynthesis, pantothenate => CoA (M00120)
- Cobalamin biosynthesis, cobyrinate a,c-diamide => cobalamin (M00122)
- C5 isoprenoid biosynthesis, non-mevalonate pathway (M00096)
- Propanoyl-CoA metabolism, propanoyl-CoA => succinyl-CoA (M00741)
- Cytochrome bc1 complex respiratory unit (M00151)
- Cytochrome c oxidase, prokaryotes (M00155)
- UDP-Glc biosynthesis, Glc => UDP-Glc (M00549)
- Galactose degradation, Leloir pathway, galactose => alpha-D-glucose-1P (M00632)
- UDP-Gal biosynthesis, Gal => UDP-Gal (M00554)
- Isoleucine biosynthesis, threonine => 2-oxobutanoate => isoleucine (M00570)
- F-type ATPase, prokaryotes and chloroplasts (M00157)
- Phosphate acetyltransferase-acetate kinase pathway, acetyl-CoA => acetate (M00579)
- Leucine biosynthesis, 2-oxoisovalerate => 2-oxoisocaproate (M00432)
- Fatty acid biosynthesis, elongation (M00083)
- CAM (Crassulacean acid metabolism), dark (M00168)
- Pyruvate oxidation, pyruvate => acetyl-CoA (M00307)
- Arginine biosynthesis, ornithine => arginine (M00844)
- Lipoic acid biosynthesis, plants and bacteria, octanoyl-ACP => dihydrolipoyl-E2/H (M00881)
- Pyrimidine deoxyribonucleotide biosynthesis, UDP => dTTP (M00938)
- Proline degradation, proline => glutamate (M00970)
- Heme biosynthesis, bacteria, glutamyl-tRNA => coproporphyrin III => heme (M00926)
- UDP-GlcNAc biosynthesis, prokaryotes, Fru-6P => UDP-GlcNAc (M00909)
- Pyridoxal phosphate biosynthesis, R5P + glyceraldehyde-3P + glutamine => pyridoxal-P (M00916)
- Thiamine salvage pathway, HMP/HET => TMP (M00899)
- UDP-MurNAc biosynthesis, Fru-6P => UDP-MurNAc (M00995)
- Galactofuranan biosynthesis, decaprenyl phosphate + UDP-GlcNAc (+ dTDP-Rha/UDP-Galf) => GL-5 (M00888)
- UDP-ManNAcA biosynthesis, UDP-GlcNAc => UDP-ManNAcA (M01014)
- Mycolic acid biosynthesis, meromycolic acid + alpha-carboxyacyl-CoA + trehalose => TMM => TDM/mAGP/GMM (M00887)
- UDP-Galf biosynthesis, UDP-Glc => UDP-Galf (M01004)
- GDP-Man biosynthesis, Fru-6P => GDP-Man (M01000)

## Related pathways
- Glycolysis / Gluconeogenesis; Citrate cycle (TCA cycle); Pentose phosphate pathway; Pentose and glucuronate interconversions; Fructose and mannose metabolism; Galactose metabolism; Ascorbate and aldarate metabolism; Fatty acid biosynthesis; Mycolic acid biosynthesis; Secondary bile acid biosynthesis; Ubiquinone and other terpenoid-quinone biosynthesis; Oxidative phosphorylation; Arginine biosynthesis; Purine metabolism; Pyrimidine metabolism; Alanine, aspartate and glutamate metabolism; Glycine, serine and threonine metabolism; Monobactam biosynthesis; Cysteine and methionine metabolism; Valine, leucine and isoleucine degradation; Valine, leucine and isoleucine biosynthesis; Lysine biosynthesis; Lysine degradation; Arginine and proline metabolism; Carbapenem biosynthesis; Histidine metabolism; Tyrosine metabolism; Tryptophan metabolism; Phenylalanine, tyrosine and tryptophan biosynthesis; Novobiocin biosynthesis; Taurine and hypotaurine metabolism; Selenocompound metabolism; Cyanoamino acid metabolism; D-Amino acid metabolism; Glutathione metabolism; Starch and sucrose metabolism; Other glycan degradation; Other types of O-glycan biosynthesis; Mannose type O-glycan biosynthesis; Amino sugar and nucleotide sugar metabolism; Streptomycin biosynthesis; Polyketide sugar unit biosynthesis; Acarbose and validamycin biosynthesis; O-Antigen nucleotide sugar biosynthesis; O-Antigen repeat unit biosynthesis; Exopolysaccharide biosynthesis; Peptidoglycan biosynthesis; Teichoic acid biosynthesis; Glycerolipid metabolism; Inositol phosphate metabolism; Glycerophospholipid metabolism; Arabinogalactan biosynthesis - Mycobacterium; Sphingolipid metabolism; Pyruvate metabolism; Glyoxylate and dicarboxylate metabolism; Propanoate metabolism; Butanoate metabolism; C5-Branched dibasic acid metabolism; One carbon pool by folate; Methane metabolism; Carbon fixation by Calvin cycle; Other carbon fixation pathways; Thiamine metabolism; Riboflavin metabolism; Vitamin B6 metabolism; Nicotinate and nicotinamide metabolism; Pantothenate and CoA biosynthesis; Biotin metabolism; Lipoic acid metabolism; Folate biosynthesis; Porphyrin metabolism; Terpenoid backbone biosynthesis; Carotenoid biosynthesis; Nitrogen metabolism; Sulfur metabolism; Biosynthesis of various antibiotics; Biosynthesis of siderophore group nonribosomal peptides
